One subsystem of 997879.7 (emmamglass/PATHGENN), a genome-scale metabolic model of Bacteroides fragilis CL03T12C07: 4 reactions and 5 genes.
The model file names no subsystems; reactions are grouped by the subsystem or pathway that their identifiers have in BiGG, VMH, KEGG or MetaCyc, so a group may be only a fragment of its pathway.
Gene identifiers with a prefix, such as taz:TREAZ_2887, appear to be sequence matches in KEGG and can belong to other species.

1. L-ascorbate 6-phosphate lactonase, EC 3.1.1.-
   L-Ascorbate 6-phosphate + H2O <-> 3-keto-L-gulonate-6-phosphate  (cytosol)
   Genes: taz:TREAZ_2887 or efa:EF1125

2. D-Glucuronolactone:NAD+ oxidoreductase, EC 1.2.1.3
   Glucurone + 2 H2O + NAD <-> D-Glucarate + NADH + 3 H+  (cytosol)
   Genes: sld:T261_0279

3. L-Galactose:Nad+ 1-Oxidoreductase, EC 1.1.1.122, 1.1.1.316
   L-Galactose + NAD <-> L-Galactono-1,4-lactone + NADH + H+  (cytosol)
   Genes: rhoz:GXP67_16440

4. L-Gulono-1,4-lactone lactonohydrolase, EC 3.1.1.17, 3.1.1.25
   L-Gulonolactone + H2O <-> Gulonate + H+  (cytosol)
   Genes: psl:Psta_4204

Subsystem: Ascorbate and aldarate metabolism